ATP-driven transport in an organism or community that the file does not name
Subsystem of SRR9222354.asm1 (Gibbons-Lab/2021_microbiome_course_data), a genome-scale metabolic model of an organism or community that the file does not name. It holds 12 reactions and 14 genes.
The model file names no subsystems; reactions are grouped by the subsystem or pathway that their identifiers have in BiGG, VMH, KEGG or MetaCyc, so a group may be only a fragment of its pathway.

1. L-arginine transport via ABC system, EC 3.6.3.21
   L-Arginine [extracellular space] + ATP [cytosol] + H2O [cytosol] -> ADP [cytosol] + L-Arginine [cytosol] + H+ [cytosol] + Phosphate [cytosol]
   Genes: k79_26_6 or k79_68_9 or k79_90_10 or k79_93_139 or (k79_26_6 and k79_68_9) or (k79_26_6 and k79_68_8 and k79_68_9)

2. L-asparagine transport via ABC system
   L-Asparagine [extracellular space] + ATP [cytosol] + H2O [cytosol] -> ADP [cytosol] + L-Asparagine [cytosol] + H+ [cytosol] + Phosphate [cytosol]
   Genes: k79_26_6 or k79_68_9 or k79_90_10 or k79_93_139

3. Glycine transport via ABC system
   ATP [cytosol] + Glycine [extracellular space] + H2O [cytosol] -> ADP [cytosol] + Glycine [cytosol] + H+ [cytosol] + Phosphate [cytosol]
   Genes: k79_26_6 or k79_68_9 or k79_90_10 or k79_93_139

4. L-lysine transport via ABC system, EC 3.6.3.21
   ATP [cytosol] + H2O [cytosol] + L-Lysine [extracellular space] -> ADP [cytosol] + H+ [cytosol] + L-Lysine [cytosol] + Phosphate [cytosol]
   Genes: k79_100_50 or k79_26_6 or k79_68_9 or k79_90_10 or k79_93_139

5. NAabc
   ATP [cytosol] + H2O [cytosol] + Sodium [extracellular space] -> ADP [cytosol] + H+ [cytosol] + Sodium [cytosol] + Phosphate [cytosol]
   Genes: k79_17_17

6. NO3abc
   ATP [cytosol] + H2O [cytosol] + Nitrate [extracellular space] -> ADP [cytosol] + H+ [cytosol] + Nitrate [cytosol] + Phosphate [cytosol]
   Genes: k79_105_20 or k79_19_38 or k79_39_58 or (k79_19_37 and k79_19_38)

7. PHEabc
   ATP [cytosol] + H2O [cytosol] + L-Phenylalanine [extracellular space] -> ADP [cytosol] + H+ [cytosol] + L-Phenylalanine [cytosol] + Phosphate [cytosol]
   Genes: k79_26_6 or k79_68_9 or k79_90_10 or k79_93_139

8. Raffinose transport via ABC system (import)
   ATP [cytosol] + H2O [cytosol] + Raffinose [extracellular space] -> ADP [cytosol] + H+ [cytosol] + Phosphate [cytosol] + Raffinose [cytosol]
   Genes: k79_81_2 and k79_81_3

9. L-serine transport via ABC system
   ATP [cytosol] + H2O [cytosol] + L-Serine [extracellular space] -> ADP [cytosol] + H+ [cytosol] + Phosphate [cytosol] + L-Serine [cytosol]
   Genes: k79_26_6 or k79_68_9 or k79_90_10 or k79_93_139

10. L-threonine transport via ABC system
   ATP [cytosol] + H2O [cytosol] + L-Threonine [extracellular space] -> ADP [cytosol] + H+ [cytosol] + Phosphate [cytosol] + L-Threonine [cytosol]
   Genes: k79_26_6 or k79_68_9 or k79_90_10 or k79_93_139 or (k79_105_26 and k79_17_17)

11. TRPabc
   ATP [cytosol] + H2O [cytosol] + L-Tryptophan [extracellular space] -> ADP [cytosol] + H+ [cytosol] + Phosphate [cytosol] + L-Tryptophan [cytosol]
   Genes: k79_26_6 or k79_68_9 or k79_90_10 or k79_93_139

12. TYRabc
   ATP [cytosol] + H2O [cytosol] + L-Tyrosine [extracellular space] -> ADP [cytosol] + H+ [cytosol] + Phosphate [cytosol] + L-Tyrosine [cytosol]
   Genes: k79_26_6 or k79_68_9 or k79_90_10 or k79_93_139

Genes: k79_26_6, k79_68_9, k79_90_10, k79_93_139, k79_68_8, k79_100_50, k79_17_17, k79_105_20, k79_19_38, k79_39_58, k79_19_37, k79_81_2, k79_81_3, k79_105_26